Nostoc-punctiforme (paromita98/RECONSTRUCTION-OF-GENOME-SCALE-METABOLIC-MODEL): Calvin-Benson-Bassham cycle
Organism: Nostoc punctiforme
27 reactions and 10 genes.

1. D-Fructose-1,6-bisphosphate 1-phosphohydrolase, EC 3.1.3.11
   H2O + D-fructose-1,6-bisphosphate => Phosphate + D-fructose-6-phosphate  (cytosol)
   Genes: NC_010628_1_4932940_4933974 or NC_010628_1_5055566_5056576

2. D-Fructose 6-phosphate:D-glyceraldehyde-3-phosphate glycolaldehyde transferase, EC 2.2.1.1
   D-fructose-6-phosphate + Glyceraldehyde3-phosphate <=> D-Xylulose5-phosphate + D-Erythrose4-phosphate  (cytosol)
   Genes: NC_010628_1_5666549_5664558

3. D-Ribulose-5-phosphate 3-epimerase, EC 5.1.3.1
   D-Ribulose5-phosphate <=> D-Xylulose5-phosphate  (cytosol)
   Genes: NC_010628_1_1895564_1896250

4. Sedoheptulose-7-phosphate:D-glyceraldehyde-3-phosphate glycolaldehyde transferase, EC 2.2.1.1
   Glyceraldehyde3-phosphate + Sedoheptulose7-phosphate <=> ribose-5-phosphate + D-Xylulose5-phosphate  (cytosol)
   Genes: NC_010628_1_5666549_5664558

5. D-ribose-5-phosphate aldose-ketose-isomerase, EC 5.3.1.6
   ribose-5-phosphate <=> D-Ribulose5-phosphate  (cytosol)

6. ATP:D-ribulose-5-phosphate 1-phosphotransferase, EC 2.7.1.19
   ATP + D-Ribulose5-phosphate => H+ + D-Ribulose 1,5-bisphosphate + ADP  (cytosol)
   Genes: NC_010628_1_3411630_3412631

7. 3-phospho-D-glycerate carboxy-lyase (dimerizing; D-ribulose-1,5-bisphosphate-forming), EC 4.1.1.39
   H2O + CO2 + D-Ribulose 1,5-bisphosphate => 2 H+ + 2 3-Phosphoglycerate  (cytosol)
   Genes: NC_010628_1_5263621_5265027

8. ATP:3-phospho-D-glycerate 1-phosphotransferase, EC 2.7.2.3
   3-Phosphoglycerate + ATP <=> ADP + 1,3-Bisphospho-D-glycerate  (cytosol)
   Genes: NC_010628_1_7333375_7334535

9. D-Glyceraldehyde-3-phosphate:NADP+ oxidoreductase(phosphorylating), EC 1.2.1.13
   H+ + NADPH + 1,3-Bisphospho-D-glycerate => Phosphate + NADP + Glyceraldehyde3-phosphate  (cytosol)

10. D-glyceraldehyde-3-phosphate aldose-ketose-isomerase, EC 5.3.1.1
   Glyceraldehyde3-phosphate <=> Glycerone-phosphate  (cytosol)
   Genes: NC_010628_1_5411038_5410319

11. D-fructose-1,6-bisphosphate D-glyceraldehyde-3-phosphate-lyase (glycerone-phosphate-forming), EC 4.1.2.13, 4.1.2.7
   D-fructose-1,6-bisphosphate <=> Glycerone-phosphate + Glyceraldehyde3-phosphate  (cytosol)
   Genes: NC_010628_1_244883_243828

12. Sedoheptulose 1,7-bisphosphate D-glyceraldehyde-3-phosphate-lyase, EC 4.1.2.13, 4.1.2.7
   Sedoheptulose 1,7-bisphosphate <=> Glycerone-phosphate + D-Erythrose4-phosphate  (cytosol)
   Genes: NC_010628_1_244883_243828

13. D-Fructose 1-phosphate D-glyceraldehyde-3-phosphate-lyase, EC 4.1.2.13, 4.1.2.7
   D-fructose-1-phosphate <=> Glycerone-phosphate + D-Glyceraldehyde  (cytosol)
   Genes: NC_010628_1_244883_243828

14. beta-D-fructose-1,6-bisphosphate D-glyceraldehyde-3-phosphate-lyase (glycerone-phosphate-forming), EC 4.1.2.13, 4.1.2.7
   1,6-di-O-phosphonato-beta-D-fructofuranose <=> Glycerone-phosphate + Glyceraldehyde3-phosphate  (cytosol)
   Genes: NC_010628_1_244883_243828

15. D-xylulose-5-phosphate:thiamin diphosphate glycolaldehydetransferase, EC 2.2.1.1
   TPP + D-Xylulose5-phosphate <=> Glyceraldehyde3-phosphate + 2-(1,2-Dihydroxyethyl)-TPP  (cytosol)
   Genes: NC_010628_1_5666549_5664558

16. Sedoheptulose-7-phosphate:D-glyceraldehyde-3-phosphate glycolaldehyde transferase, EC 2.2.1.1
   Glyceraldehyde3-phosphate + Sedoheptulose7-phosphate <=> D-Xylulose5-phosphate + alpha-D-Ribose 5-phosphate  (cytosol)
   Genes: NC_010628_1_5666549_5664558

17. beta-D-Fructose 6-phosphate:D-glyceraldehyde-3-phosphate glycolaldehyde transferase, EC 2.2.1.1
   Glyceraldehyde3-phosphate + 6-O-phosphonato-beta-D-fructofuranose <=> D-Xylulose5-phosphate + D-Erythrose4-phosphate  (cytosol)
   Genes: NC_010628_1_5666549_5664558

18. D-ribose-5-phosphate aldose-ketose-isomerase, EC 5.3.1.6
   alpha-D-Ribose 5-phosphate <=> D-Ribulose5-phosphate  (cytosol)

19. sedoheptulose-7-phosphate:D-glyceraldehyde-3-phosphate glycolaldehydetransferase, EC 2.2.1.1
   Aminofructose 6-phosphate + alpha-D-Ribose 5-phosphate <=> Sedoheptulose7-phosphate + Iminoerythrose 4-phosphate  (cytosol)
   Genes: NC_010628_1_5666549_5664558

20. sedoheptulose-7-phosphate:D-glyceraldehyde-3-phosphate glycolaldehydetransferase, EC 2.2.1.1
   ribose-5-phosphate + Aminofructose 6-phosphate <=> Sedoheptulose7-phosphate + Iminoerythrose 4-phosphate  (cytosol)
   Genes: NC_010628_1_5666549_5664558

21. D-Sedoheptulose-7-phosphate:thiamin diphosphate glycolaldehydetransferase, EC 2.2.1.1
   TPP + Sedoheptulose7-phosphate <=> ribose-5-phosphate + 2-(1,2-Dihydroxyethyl)-TPP  (cytosol)
   Genes: NC_010628_1_5666549_5664558

22. D-Sedoheptulose-7-phosphate:thiamin diphosphate glycolaldehydetransferase, EC 2.2.1.1
   TPP + Sedoheptulose7-phosphate <=> 2-(1,2-Dihydroxyethyl)-TPP + alpha-D-Ribose 5-phosphate  (cytosol)
   Genes: NC_010628_1_5666549_5664558

23. D-Ribulose 1,5-bisphosphate oxygenase, EC 4.1.1.39
   O2 + D-Ribulose 1,5-bisphosphate => 2 H+ + 3-Phosphoglycerate + 2-Phosphoglycolate  (cytosol)
   Genes: NC_010628_1_5263621_5265027

24. Sedoheptulose 1,7-bisphosphate 1-phosphohydrolase, EC 3.1.3.37
   H2O + Sedoheptulose 1,7-bisphosphate => Phosphate + Sedoheptulose7-phosphate  (cytosol)
   Genes: NC_010628_1_4932940_4933971

25. beta-D-Fructose 1,6-bisphosphate 1-phosphohydrolase, EC 3.1.3.11
   H2O + 1,6-di-O-phosphonato-beta-D-fructofuranose => Phosphate + 6-O-phosphonato-beta-D-fructofuranose  (cytosol)
   Genes: NC_010628_1_4932940_4933974 or NC_010628_1_5055566_5056576

26. Fructose-bisphosphatase, EC 3.1.3.11
   H2O + 1,6-di-O-phosphonato-beta-D-fructofuranose => Phosphate + D-fructose-6-phosphate  (cytosol)
   Genes: NC_010628_1_4932940_4933974 or NC_010628_1_5055566_5056576

27. Ribulose Phosphate 3 Epimerase, EC 5.1.3.1
   L-ribulose-5-phosphate <=> L-Xylulose 5-phosphate  (cytosol)
   Genes: NC_010628_1_1895564_1896250

Genes: NC_010628_1_5263621_5265027, NC_010628_1_4932940_4933974, NC_010628_1_5055566_5056576, NC_010628_1_5411038_5410319, NC_010628_1_5666549_5664558, NC_010628_1_244883_243828, NC_010628_1_7333375_7334535, NC_010628_1_3411630_3412631, NC_010628_1_1895564_1896250, NC_010628_1_4932940_4933971